# Triacylglycerol Degradation TG(18:3(6Z,9Z,12Z)/18:2(9Z,12Z)/18:3(6Z,9Z,12Z)) (SMP0013241, PW014105)

Organism: Arabidopsis thaliana
Category: Metabolite Pathway / Metabolic

## Reactions
1. Water + TG(18:3(6Z,9Z,12Z)/18:2(9Z,12Z)/18:3(6Z,9Z,12Z)) => Gamma-Linolenic acid + Hydrogen Ion + DG(18:3(6Z,9Z,12Z)/18:2(9Z,12Z)/0:0); catalyst: triacylglycerol lipase (SDP1); EC 3.1.1.3
2. Water + DG(18:3(6Z,9Z,12Z)/18:2(9Z,12Z)/0:0) => Gamma-Linolenic acid + Hydrogen Ion + MG(0:0/18:2(9Z,12Z)/0:0); catalyst: diglyceride lipase (?); EC 3.1.1.34/3.1.1.79
3. MG(0:0/18:2(9Z,12Z)/0:0) => MG(18:2(9Z,12Z)/0:0/0:0); spontaneous
4. Water + MG(18:2(9Z,12Z)/0:0/0:0) => Glycerol + Linoleic acid + Hydrogen Ion; catalyst: acylhydrolase (DSEL); EC 3.1.1.23
5. Glycerol + Adenosine triphosphate <=> Adenosine diphosphate + Hydrogen Ion + Glycerol 3-phosphate; catalyst: glycerol kinase (NHO1); EC 2.7.1.30
6. Transport: Glycerol 3-phosphate [Cytosol] => Glycerol 3-phosphate [Mitochondrial Inner Membrane]; transporter: glycerol 3-phosphate transporter (?)
7. Glycerol 3-phosphate + an electron-transfer quinone => Glycerone phosphate + electron-transfer quinol; catalyst: glycerol-3-phosphate dehydrogenase (SDP6); EC 1.1.5.3

## Linked pathways
diacylglycerol and triacylglycerol biosynthesis via TG(18:3(6Z,9Z,12Z)/18:2(9Z,12Z)/18:3(6Z,9Z,12Z))

## Proteins
glycerol kinase (NHO1, Q9M8L4); acylhydrolase (DSEL, O49523); glycerol 3-phosphate transporter (?, Z0Z000); glycerol-3-phosphate dehydrogenase (SDP6, Q9SS48); diglyceride lipase (?, Z0Z000); triacylglycerol lipase (SDP1, Q9LZA6)

## Metabolites
Adenosine diphosphate; Adenosine triphosphate; DG(18:3(6Z,9Z,12Z)/18:2(9Z,12Z)/0:0); Gamma-Linolenic acid; Glycerol; Glycerol 3-phosphate; Glycerone phosphate; Hydrogen Ion; Linoleic acid; MG(0:0/18:2(9Z,12Z)/0:0); MG(18:2(9Z,12Z)/0:0/0:0); TG(18:3(6Z,9Z,12Z)/18:2(9Z,12Z)/18:3(6Z,9Z,12Z)); Water; an electron-transfer quinone; electron-transfer quinol

## Summary
In higher plants, the primary seed storage reserve is triacylglycerol rather than carbohydrates. Thus, triacylglycerol degradation is an important pathway from which plants obtain energy for growth. First, triacylglycerol lipase, an enzyme localized to the oil body (storage vacuole) membrane, catalyzes the conversion of a triglyceride into a 1,2-diglyceride. Second, the predicted enzyme diglyceride lipase (coloured orange in the image) is theorized to catalyze the conversion of a 1,2-diglyceride iinto a 2-acylglycerol. Third, a 2-acylglycerol is spontaneously converted into a 1-monoglyceride. Fourth, acylhydrolase catalyzes the conversion of a 1-monoglyceride into glycerol. Fifth, glycerol kinase catalyzes the conversion of glycerol into glycerol 3-phosphate. Sixth, glycerol-3-phosphate dehydrogenase (coloured dark green in the image), localized to the mitochondrial inner membrane, catalyzes the conversion of glycerol 3-phosphate into glycerone phosphate.

## References
PMID 22303259, PMID 21477884, PMID 14756771, PMID 12586344, PMID 11130712, PMID 27862469, PMID 11130713